bin_041 (David-Lee86/min-com-choc): biotin biosynthesis from 8-amino-7-oxononanoate I
Organism: an organism or community that the file does not name
4 reactions and 2 genes.

- S-adenosyl-L-methionine + (8S)-8-amino-7-oxononanoate <=> S-adenosyl-4-methylsulfanyl-2-oxobutanoate + (7R,8S)-diaminononanoate in the cytosol. S-Adenosyl-L-methionine:8-amino-7-oxononanoate aminotransferase, encoded by bin_041_contig359_1788_3116_-.
- (7R,8S)-diaminononanoate + CO2 + ATP => dethiobiotin + phosphate + ADP + 3 H+ in the cytosol. 7,8-Diaminononanoate:carbon-dioxide cyclo-ligase, encoded by bin_041_contig359_3139_3573_+.
- S-adenosyl-L-methionine + a sulfurated + dethiobiotin + 2 a reduced [2Fe-2S] ferredoxin + H+ => an unsulfurated + 4,5-secobiotin + 5'-deoxyadenosine + L-methionine + 2 an oxidized [2Fe-2S] ferredoxin in the cytosol. RXN-17472, no gene assigned.
- S-adenosyl-L-methionine + 4,5-secobiotin => biotin + 5'-deoxyadenosine + L-methionine + H+ in the cytosol. RXN-17473, no gene assigned.

Genes: bin_041_contig359_3139_3573_+, bin_041_contig359_1788_3116_-